A KEGG organism pathway
Organism: Escherichia coli O157:H7 Xuzhou21 (EHEC) (Prokaryotes > Bacteria > Enterobacteria > Escherichia)
The steps and any description are KEGG's general ones. This genome's genes are matched to them by orthology.

[Genes]
- CDCO157_16S01: 16S ribosomal RNA [K01977]
- CDCO157_16S02: 16S ribosomal RNA [K01977]
- CDCO157_16S03: 16S ribosomal RNA [K01977]
- CDCO157_16S04: 16S ribosomal RNA [K01977]
- CDCO157_16S05: 16S ribosomal RNA [K01977]
- CDCO157_16S06: 16S ribosomal RNA [K01977]
- CDCO157_16S07: 16S ribosomal RNA [K01977]
- CDCO157_23S01: 23S ribosomal RNA [K01980]
- CDCO157_23S02: 23S ribosomal RNA [K01980]
- CDCO157_23S03: 23S ribosomal RNA [K01980]
- CDCO157_23S04: 23S ribosomal RNA [K01980]
- CDCO157_23S05: 23S ribosomal RNA [K01980]
- CDCO157_23S06: 23S ribosomal RNA [K01980]
- CDCO157_23S07: 23S ribosomal RNA [K01980]
- CDCO157_5S01: 5S ribosomal RNA [K01985]
- CDCO157_5S02: 5S ribosomal RNA [K01985]
- CDCO157_5S03: 5S ribosomal RNA [K01985]
- CDCO157_5S04: 5S ribosomal RNA [K01985]
- CDCO157_5S05: 5S ribosomal RNA [K01985]
- CDCO157_5S06: 5S ribosomal RNA [K01985]
- CDCO157_5S07: 5S ribosomal RNA [K01985]
- CDCO157_5S08: 5S ribosomal RNA [K01985]
- rpsA (CDCO157_0970): 30S ribosomal protein S1 [K02945]
- rpsB (CDCO157_0169): 30S ribosomal protein S2 [K02967]
- rpsC (CDCO157_3918): 30S ribosomal protein S3 [K02982]
- rpsD (CDCO157_3900): 30S ribosomal protein S4 [K02986]
- rpsE (CDCO157_3907): 30S ribosomal protein S5 [K02988]
- rpsF (CDCO157_4862): 30S ribosomal protein S6 [K02990]
- CDCO157_3932: 30S ribosomal protein S7 [K02992]
- rpsH (CDCO157_3910): 30S ribosomal protein S8 [K02994]
- rpsI (CDCO157_3844): 30S ribosomal protein S9 [K02996]
- rpsJ (CDCO157_3925): 30S ribosomal protein S10 [K02946]
- CDCO157_3901: 30S ribosomal protein S11 [K02948]
- rpsL (CDCO157_3933): 30S ribosomal protein S12 [K02950]
- rpsM (CDCO157_3902): 30S ribosomal protein S13 [K02952]
- rpsN (CDCO157_3911): 30S ribosomal protein S14 [K02954]
- rpsO (CDCO157_3787): 30S ribosomal protein S15 [K02956]
- rpsP (CDCO157_3238): 30S ribosomal protein S16 [K02959]
- rpsQ (CDCO157_3915): 30S ribosomal protein S17 [K02961]
- rpsR (CDCO157_4864): 30S ribosomal protein S18 [K02963]
- rpsS (CDCO157_3920): 30S ribosomal protein S19 [K02965]
- rpsT (CDCO157_0024): 30S ribosomal protein S20 [K02968]
- rpsU (CDCO157_3689): 30S ribosomal protein S21 [K02970]
- rplA (CDCO157_4647): 50S ribosomal protein L1 [K02863]
- rplB (CDCO157_3921): 50S ribosomal protein L2 [K02886]
- rplC (CDCO157_3924): 50S ribosomal protein L3 [K02906]
- rplD (CDCO157_3923): 50S ribosomal protein L4 [K02926]
- rplE (CDCO157_3912): 50S ribosomal protein L5 [K02931]
- rplF (CDCO157_3909): 50S ribosomal protein L6 [K02933]
- rplI (CDCO157_4865): 50S ribosomal protein L9 [K02939]
- rplJ (CDCO157_4648): 50S ribosomal protein L10 [K02864]
- rplK (CDCO157_4646): 50S ribosomal protein L11 [K02867]
- rplL (CDCO157_4649): 50S ribosomal protein L7/L12 [K02935]
- rplM (CDCO157_3845): 50S ribosomal protein L13 [K02871]
- rplN (CDCO157_3914): 50S ribosomal protein L14 [K02874]
- rplO (CDCO157_3905): 50S ribosomal protein L15 [K02876]
- rplP (CDCO157_3917): 50S ribosomal protein L16 [K02878]
- rplQ (CDCO157_3898): 50S ribosomal protein L17 [K02879]
- rplR (CDCO157_3908): 50S ribosomal protein L18 [K02881]
- rplS (CDCO157_3235): 50S ribosomal protein L19 [K02884]
- rplT (CDCO157_2257): 50S ribosomal protein L20 [K02887]
- rplU (CDCO157_3806): 50S ribosomal protein L21 [K02888]
- rplV (CDCO157_3919): 50S ribosomal protein L22 [K02890]
- rplW (CDCO157_3922): 50S ribosomal protein L23 [K02892]
- rplX (CDCO157_3913): 50S ribosomal protein L24 [K02895]
- CDCO157_2840: 50S ribosomal protein L25 [K02897]
- rpmA (CDCO157_3805): 50S ribosomal protein L27 [K02899]
- rpmB (CDCO157_4249): 50S ribosomal protein L28 [K02902]
- rpmC (CDCO157_3916): 50S ribosomal protein L29 [K02904]
- rpmD (CDCO157_3906): 50S ribosomal protein L30 [K02907]
- rpmE2 (CDCO157_0322): 50S ribosomal protein L31 type [K02909]
- rpmE2 (CDCO157_1272): 50S ribosomal protein L31 type [K02909]
- rpmE (CDCO157_4603): 50S ribosomal protein L31 [K02909]
- rpmF (CDCO157_1402): 50S ribosomal protein L32 [K02911]
- rpmG (CDCO157_4248): 50S ribosomal protein L33 [K02913]
- rpmH (CDCO157_4374): 50S ribosomal protein L34 [K02914]
- rpmI (CDCO157_2258): 50S ribosomal protein L35 [K02916]
- rpmJ (CDCO157_0321): 50S ribosomal protein L36 [K02919]
- rpmJ (CDCO157_3903): 50S ribosomal protein L36 [K02919]

The pathway described above: Ribosome - Escherichia coli O157:H7 Xuzhou21 (EHEC)
KEGG pathway elx03010
Class: Genetic Information Processing > Translation
